Pathway: Metabolic pathways - Mucilaginibacter celer (part 4 of 7)
KEGG pathway muh01100
Organism: Mucilaginibacter celer (Prokaryotes > Bacteria > Bacteroidota > Mucilaginibacter)
Genes are placed on KEGG's reference pathway by orthology. The organism may not use every step.

[CDP-Abe biosynthesis, Glc-1P => CDP-Abe (module M01030, partly present)]
Step 2: CDP-glucose <=> CDP-4-dehydro-6-deoxy-D-glucose. CDP-glucose <=> CDP-4-dehydro-6-deoxy-D-glucose + H2O (R02426, EC 4.2.1.45). Catalysed by CDP-glucose 4,6-dehydratase: rfbG (HYN43_018230).
Step 3: CDP-4-dehydro-6-deoxy-D-glucose <=> CDP-4-dehydro-3,6-dideoxy-D-glucose. CDP-4-dehydro-3,6-dideoxy-D-glucose + NAD+ + H2O <=> CDP-4-dehydro-6-deoxy-D-glucose + NADH + H+ (R03391, EC 1.17.1.1). Catalysed by CDP-4-dehydro-6-deoxyglucose reductase, E1: rfbH (HYN43_018225). Alternatively: CDP-4-dehydro-3,6-dideoxy-D-glucose + NADP+ + H2O <=> CDP-4-dehydro-6-deoxy-D-glucose + NADPH + H+ (R03392, EC 1.17.1.1). Catalysed by CDP-4-dehydro-6-deoxyglucose reductase, E1: rfbH.
Step 4: CDP-4-dehydro-3,6-dideoxy-D-glucose <=> CDP-abequose. Reaction R08711. No gene is listed for this step.

[Phenylalanine biosynthesis, chorismate => phenylpyruvate => phenylalanine (module M00024, partly present)]
Step 1: Chorismate <=> Prephenate (R01715, EC 5.4.99.5). Catalysed by chorismate mutase: HYN43_008600.
Step 2: Prephenate <=> Phenylpyruvate. Prephenate <=> Phenylpyruvate + H2O + CO2 (R01373, EC 4.2.1.51). Catalysed by prephenate dehydratase: HYN43_008605.
Step 3: Phenylpyruvate <=> L-Phenylalanine. L-Phenylalanine + 2-Oxoglutarate <=> Phenylpyruvate + L-Glutamate (R00694, EC 2.6.1.1, 2.6.1.9). Catalysed by aspartate aminotransferase: HYN43_004685, HYN43_008540, HYN43_026700; histidinol-phosphate aminotransferase: HYN43_006890, hisC.

[GABA (gamma-Aminobutyrate) shunt (module M00027, partly present)]
Step 1: L-Glutamate <=> 4-Aminobutanoate. Reaction R00261. No gene is listed for this step.
Step 2: 4-Aminobutanoate <=> Succinate semialdehyde. 4-Aminobutanoate + 2-Oxoglutarate <=> Succinate semialdehyde + L-Glutamate (R01648, EC 2.6.1.19). Catalysed by 4-aminobutyrate aminotransferase / (S)-3-amino-2-methylpropionate transaminase / 5-aminovalerate transaminase: HYN43_003855, HYN43_003875.
Step 3: Succinate semialdehyde <=> Succinate. Succinate semialdehyde + NAD+ + H2O <=> Succinate + NADH + H+ (R00713, EC 1.2.1.16). Catalysed by succinate-semialdehyde dehydrogenase / glutarate-semialdehyde dehydrogenase: HYN43_003870, HYN43_015985. Alternatively: Succinate semialdehyde + NADP+ + H2O <=> Succinate + NADPH + H+ (R00714, EC 1.2.1.16, 1.2.1.79). Catalysed by succinate-semialdehyde dehydrogenase / glutarate-semialdehyde dehydrogenase: HYN43_003870, HYN43_015985.

[ADP-LDmanHep biosynthesis, sedoheptulose-7P => ADP-LDmanHep (module M00064, partly present)]
Step 1: Sedoheptulose 7-phosphate <=> D-glycero-beta-D-manno-Heptose 7-phosphate (R05645, EC 5.3.1.28). Catalysed by D-sedoheptulose 7-phosphate isomerase: HYN43_005115, HYN43_008140, HYN43_018165.
Step 2: D-glycero-beta-D-manno-Heptose 7-phosphate <=> D-glycero-beta-D-manno-Heptose 1,7-bisphosphate. Reaction R05646. No gene is listed for this step.
Step 3: D-glycero-beta-D-manno-Heptose 1,7-bisphosphate <=> D-glycero-beta-D-manno-Heptose 1-phosphate. D-glycero-beta-D-manno-Heptose 1,7-bisphosphate + H2O <=> D-glycero-beta-D-manno-Heptose 1-phosphate + Orthophosphate (R05647, EC 3.1.3.82). Catalysed by D-glycero-D-manno-heptose 1,7-bisphosphate phosphatase: HYN43_013745.
Step 4: D-glycero-beta-D-manno-Heptose 1-phosphate <=> ADP-D-glycero-beta-D-manno-heptose. ATP + D-glycero-beta-D-manno-Heptose 1-phosphate <=> Diphosphate + ADP-D-glycero-beta-D-manno-heptose (R05644, EC 2.7.7.70). Catalysed by D-glycero-beta-D-manno-heptose 1-phosphate adenylyltransferase: rfaE2 (HYN43_005110), rfaE2 (HYN43_008145).
Step 5: ADP-D-glycero-beta-D-manno-heptose <=> ADP-L-glycero-beta-D-manno-heptose. Reaction R05176. No gene is listed for this step.

[C1-unit interconversion, prokaryotes (module M00140, partly present)]
Step 1: Tetrahydrofolate <=> 5,10-Methylenetetrahydrofolate. 5,10-Methylenetetrahydrofolate + Glycine + H2O <=> Tetrahydrofolate + L-Serine (R00945, EC 2.1.2.1). Catalysed by glycine hydroxymethyltransferase: HYN43_020220.
Step 2: 5,10-Methylenetetrahydrofolate <=> 5,10-Methenyltetrahydrofolate. 5,10-Methylenetetrahydrofolate + NADP+ <=> 5,10-Methenyltetrahydrofolate + NADPH (R01220, EC 1.5.1.5). Catalysed by methylenetetrahydrofolate dehydrogenase (NADP+) / methenyltetrahydrofolate cyclohydrolase: HYN43_012090.
Step 3: 5,10-Methenyltetrahydrofolate <=> 10-Formyltetrahydrofolate. 5,10-Methenyltetrahydrofolate + H2O <=> 10-Formyltetrahydrofolate + H+ (R01655, EC 3.5.4.9). Catalysed by methylenetetrahydrofolate dehydrogenase (NADP+) / methenyltetrahydrofolate cyclohydrolase: HYN43_012090.
Step 4: 10-Formyltetrahydrofolate <=> Tetrahydrofolate. Reaction R00943. No gene is listed for this step.

[C4-dicarboxylic acid cycle, phosphoenolpyruvate carboxykinase type (module M00170, partly present)]
Step 1: Phosphoenolpyruvate <=> Oxaloacetate. Orthophosphate + Oxaloacetate <=> H2O + Phosphoenolpyruvate + CO2 (R00345, EC 4.1.1.31). Catalysed by phosphoenolpyruvate carboxylase: HYN43_012760.
Step 2: Oxaloacetate <=> L-Aspartate. L-Aspartate + 2-Oxoglutarate <=> Oxaloacetate + L-Glutamate (R00355, EC 2.6.1.1). Catalysed by aspartate aminotransferase: HYN43_004685, HYN43_008540, HYN43_026700.
Step 3: L-Aspartate <=> Oxaloacetate. Reaction R00355 (HYN43_004685, HYN43_008540, HYN43_026700), as in step 2 of module M00170.
Step 4: Oxaloacetate <=> Phosphoenolpyruvate. Reaction R00341 (pckA), as in step 1 of module M00003.

[Propanoyl-CoA metabolism, propanoyl-CoA => succinyl-CoA (module M00741, partly present)]
Step 1: Propanoyl-CoA <=> (S)-Methylmalonyl-CoA. ATP + Propanoyl-CoA + HCO3- <=> ADP + Orthophosphate + (S)-Methylmalonyl-CoA (R01859, EC 6.4.1.3). Catalysed by propionyl-CoA carboxylase beta subunit: HYN43_028300.
Step 2: (S)-Methylmalonyl-CoA <=> (R)-Methylmalonyl-CoA. (R)-Methylmalonyl-CoA <=> (S)-Methylmalonyl-CoA (R02765, EC 5.1.99.1). Catalysed by methylmalonyl-CoA/ethylmalonyl-CoA epimerase: mce (HYN43_012600).
Step 3: (R)-Methylmalonyl-CoA <=> Succinyl-CoA (R00833, EC 5.4.99.2). Catalysed by methylmalonyl-CoA mutase, N-terminal domain: HYN43_030065; methylmalonyl-CoA mutase, C-terminal domain: HYN43_024960.

[Isoleucine biosynthesis, pyruvate => 2-oxobutanoate (module M00535, partly present)]
Step 1: Pyruvate <=> (R)-2-Methylmalate. Reaction R07399. No gene is listed for this step.
Step 2: (R)-2-Methylmalate <=> 2-Methylmaleate. (R)-2-Methylmalate <=> 2-Methylmaleate + H2O (R03896, EC 4.2.1.35). Catalysed by 3-isopropylmalate/(R)-2-methylmalate dehydratase large subunit: leuC; 3-isopropylmalate/(R)-2-methylmalate dehydratase small subunit: leuD.
Step 3: 2-Methylmaleate <=> D-erythro-3-Methylmalate. 2-Methylmaleate + H2O <=> D-erythro-3-Methylmalate (R03898, EC 4.2.1.35). Catalysed by 3-isopropylmalate/(R)-2-methylmalate dehydratase large subunit: leuC; 3-isopropylmalate/(R)-2-methylmalate dehydratase small subunit: leuD.
Step 4: D-erythro-3-Methylmalate <=> 2-Oxobutanoate. 2-Oxobutanoate + CO2 + NADH + H+ <=> D-erythro-3-Methylmalate + NAD+ (R00994, EC 1.1.1.85). Catalysed by 3-isopropylmalate dehydrogenase: leuB.

[Hydroxyproline degradation, trans-4-hydroxy-L-proline => 2-oxoglutarate (module M00948, partly present)]
Step 1: Hydroxyproline <=> cis-4-Hydroxy-D-proline (R03296, EC 5.1.1.8). Catalysed by 4-hydroxyproline epimerase: HYN43_006300.
Step 2: cis-4-Hydroxy-D-proline <=> 1-Pyrroline-4-hydroxy-2-carboxylate. Reaction R11428. No gene is listed for this step.
Step 3: 1-Pyrroline-4-hydroxy-2-carboxylate <=> 2,5-Dioxopentanoate. 1-Pyrroline-4-hydroxy-2-carboxylate + H2O <=> 2,5-Dioxopentanoate + Ammonia (R02280, EC 3.5.4.22). Catalysed by 1-pyrroline-4-hydroxy-2-carboxylate deaminase: HYN43_006295.
Step 4: 2,5-Dioxopentanoate <=> 2-Oxoglutarate. 2,5-Dioxopentanoate + NADP+ + H2O <=> 2-Oxoglutarate + NADPH + H+ (R00264, EC 1.2.1.26, 1.2.1.3). Catalysed by aldehyde dehydrogenase (NAD+): HYN43_003120, HYN43_008665; 2,5-dioxopentanoate dehydrogenase: HYN43_006320.

[Guanine ribonucleotide degradation, GMP => Urate (module M00959, partly present)]
Step 1: GMP <=> Guanosine. GMP + H2O <=> Guanosine + Orthophosphate (R01227, EC 3.1.3.5). Catalysed by 5'-nucleotidase: HYN43_009920; 5'/3'-nucleotidase: surE (HYN43_021905).
Step 2: Guanosine <=> Guanine. Guanosine + Orthophosphate <=> Guanine + alpha-D-Ribose 1-phosphate (R02147, EC 2.4.2.1). Catalysed by purine-nucleoside phosphorylase: HYN43_028415; purine/pyrimidine-nucleoside phosphorylase: HYN43_013595.
Step 3: Guanine <=> Xanthine. Guanine + H2O <=> Xanthine + Ammonia (R01676, EC 3.5.4.3). Catalysed by guanine deaminase: HYN43_018035.
Step 4: Xanthine <=> Urate. Reaction R02103 or R02107. No gene is listed for this step.

[Serine biosynthesis, glycerate-3P => serine (module M00020, partly present)]
Step 1: 3-Phospho-D-glycerate <=> 3-Phosphonooxypyruvate. 3-Phospho-D-glycerate + NAD+ <=> 3-Phosphonooxypyruvate + NADH + H+ (R01513, EC 1.1.1.95). Catalysed by D-3-phosphoglycerate dehydrogenase / 2-oxoglutarate reductase: HYN43_010780, HYN43_018180, HYN43_019965, HYN43_025780.
Step 2: 3-Phosphonooxypyruvate <=> O-Phospho-L-serine. O-Phospho-L-serine + 2-Oxoglutarate <=> 3-Phosphonooxypyruvate + L-Glutamate (R04173, EC 2.6.1.52). Catalysed by phosphoserine aminotransferase: serC (HYN43_010785).
Step 3: O-Phospho-L-serine <=> L-Serine. Reaction R00582. No gene is listed for this step.

[GABA biosynthesis, eukaryotes, putrescine => GABA (module M00135, partly present)]
Step 1: Putrescine <=> N-Acetylputrescine. Reaction R01156. No gene is listed for this step.
Step 2: N-Acetylputrescine <=> N4-Acetylaminobutanal. N-Acetylputrescine + H2O + Oxygen <=> N4-Acetylaminobutanal + Ammonia + Hydrogen peroxide (R04025, EC 1.4.3.4). Catalysed by monoamine oxidase: HYN43_003880, HYN43_006885.
Step 3: N4-Acetylaminobutanal <=> 4-Acetamidobutanoate. N4-Acetylaminobutanal + NAD+ + H2O <=> 4-Acetamidobutanoate + NADH + H+ (R05050, EC 1.2.1.3). Catalysed by aldehyde dehydrogenase (NAD+): HYN43_003120, HYN43_008665.
Step 4: 4-Acetamidobutanoate <=> 4-Aminobutanoate. Reaction R01987. No gene is listed for this step.

[Assimilatory nitrate reduction, nitrate => ammonia (module M00531, partly present)]
Step 1: Nitrate <=> Nitrite. Nitrite + H2O + 2 Oxidized ferredoxin <=> Nitrate + 2 Reduced ferredoxin (R00791, EC 1.7.7.2). Catalysed by ferredoxin-nitrate reductase: HYN43_007055.
Step 2: Nitrite <=> Ammonia. Ammonia + 3 NAD+ + 2 H2O <=> Nitrite + 3 NADH + 3 H+ (R00787, EC 1.7.1.15). Catalysed by nitrite reductase (NADH) large subunit: HYN43_007030; nitrite reductase (NADH) small subunit: HYN43_007035.

[Phosphatidylethanolamine (PE) biosynthesis, PA => PS => PE (module M00093, partly present)]
Step 1: Phosphatidate <=> CDP-diacylglycerol. CTP + Phosphatidate <=> Diphosphate + CDP-diacylglycerol (R01799, EC 2.7.7.41). Catalysed by phosphatidate cytidylyltransferase: HYN43_025100.
Step 2: CDP-diacylglycerol <=> Phosphatidylserine. CDP-diacylglycerol + L-Serine <=> CMP + Phosphatidylserine (R01800, EC 2.7.8.8). Catalysed by CDP-diacylglycerol---serine O-phosphatidyltransferase: pssA (HYN43_005155).
Step 3: Phosphatidylserine <=> Phosphatidylethanolamine. Reaction R02055. No gene is listed for this step.

[GDP-DDmanHep biosynthesis, sedoheptulose-7P => GDP-DDmanHep (module M01028, partly present)]
Step 1: Sedoheptulose 7-phosphate <=> D-glycero-alpha-D-manno-Heptose 7-phosphate (R09769, EC 5.3.1.28). Catalysed by D-sedoheptulose 7-phosphate isomerase: HYN43_005115, HYN43_008140, HYN43_018165.
Step 2: D-glycero-alpha-D-manno-Heptose 7-phosphate <=> D-glycero-alpha-D-manno-Heptose 1,7-bisphosphate. Reaction R09770. No gene is listed for this step.
Step 3: D-glycero-alpha-D-manno-Heptose 1,7-bisphosphate <=> D-glycero-alpha-D-manno-Heptose 1-phosphate. D-glycero-alpha-D-manno-Heptose 1,7-bisphosphate + H2O <=> D-glycero-alpha-D-manno-Heptose 1-phosphate + Orthophosphate (R09771, EC 3.1.3.83). Catalysed by D-glycero-D-manno-heptose 1,7-bisphosphate phosphatase: HYN43_013745.
Step 4: D-glycero-alpha-D-manno-Heptose 1-phosphate <=> GDP-D-glycero-alpha-D-manno-heptose. Reaction R09772. No gene is listed for this step.

[Zeaxanthin biosynthesis, lycopene => beta-carotene => zeaxanthin (module M01045, partly present)]
Step 1: Lycopene <=> gamma-Carotene. Reaction R05341. No gene is listed for this step.
Step 2: gamma-Carotene <=> beta-Carotene. Reaction R03824. No gene is listed for this step.
Step 3: beta-Carotene => beta-Cryptoxanthin. beta-Carotene + 2 Reduced ferredoxin + H+ + Oxygen <=> beta-Cryptoxanthin + 2 Oxidized ferredoxin + H2O (R07558, EC 1.14.15.24). Catalysed by beta-carotene 3-hydroxylase: HYN43_019580, HYN43_020770.
Step 4: beta-Cryptoxanthin => Zeaxanthin. beta-Cryptoxanthin + 2 Reduced ferredoxin + H+ + Oxygen <=> Zeaxanthin + 2 Oxidized ferredoxin + H2O (R07559, EC 1.14.15.24). Catalysed by beta-carotene 3-hydroxylase: HYN43_019580, HYN43_020770.

[Further reactions]
  3-Oxohexanoyl-CoA <=> Butanoyl-CoA + Acetyl-CoA. Acetyl-CoA + Butanoyl-CoA <=> CoA + 3-Oxohexanoyl-CoA (R01177, EC 2.3.1.9). Catalysed by acetyl-CoA C-acetyltransferase: HYN43_013455.
  Crotonoyl-CoA <=> (S)-3-Hydroxybutanoyl-CoA. (S)-3-Hydroxybutanoyl-CoA <=> Crotonoyl-CoA + H2O (R03026, EC 4.2.1.150). Catalysed by short-chain-enoyl-CoA hydratase: HYN43_024955.
  Acetoacetyl-CoA <=> Acetyl-CoA. 2 Acetyl-CoA <=> CoA + Acetoacetyl-CoA (R00238, EC 2.3.1.9). Catalysed by acetyl-CoA C-acetyltransferase: HYN43_013455.
  Delta7-Avenasterol <=> 5-Dehydroavenasterol. Delta7-Avenasterol + 2 Ferrocytochrome b5 + Oxygen + 2 H+ <=> 5-Dehydroavenasterol + 2 Ferricytochrome b5 + 2 H2O (R07486, EC 1.14.19.20). Catalysed by Delta7-sterol 5-desaturase: HYN43_020620.
  Episterol <=> 5-Dehydroepisterol. Episterol + 2 Ferrocytochrome b5 + Oxygen + 2 H+ <=> 5-Dehydroepisterol + 2 Ferricytochrome b5 + 2 H2O (R07491, EC 1.14.19.20). Catalysed by Delta7-sterol 5-desaturase: HYN43_020620.
  3-Oxopropanoate <=> 3-Hydroxypropanoate. 3-Hydroxypropanoate + NADP+ <=> 3-Oxopropanoate + NADPH + H+ (R09289, EC 1.1.1.-). Catalysed by 3-hydroxy acid dehydrogenase / malonic semialdehyde reductase: HYN43_017805.
  Lathosterol <=> 7-Dehydrocholesterol. Lathosterol + 2 Ferrocytochrome b5 + Oxygen + 2 H+ <=> 7-Dehydrocholesterol + 2 Ferricytochrome b5 + 2 H2O (R07215, EC 1.14.19.20). Catalysed by Delta7-sterol 5-desaturase: HYN43_020620.
  Catechol <=> 2-Hydroxymuconate semialdehyde. Catechol + Oxygen <=> 2-Hydroxymuconate semialdehyde (R00816, EC 1.13.11.2). Catalysed by catechol 2,3-dioxygenase: HYN43_017830.
  2-Hydroxymuconate <=> gamma-Oxalocrotonate (R03966, EC 5.3.2.6). Catalysed by 4-oxalocrotonate tautomerase: HYN43_022665.
  4-Methylcatechol <=> 2-Hydroxy-5-methyl-cis,cis-muconic semialdehyde. 4-Methylcatechol + Oxygen <=> 2-Hydroxy-5-methyl-cis,cis-muconic semialdehyde (R05295, EC 1.13.11.2). Catalysed by catechol 2,3-dioxygenase: HYN43_017830.
  2-Hydroxy-5-methyl-cis,cis-muconate <=> 2-Oxo-5-methyl-cis-muconate (R05389, EC 5.3.2.6). Catalysed by 4-oxalocrotonate tautomerase: HYN43_022665.
  (2S)-Ethylmalonyl-CoA <=> (2R)-Ethylmalonyl-CoA (R09979, EC 5.1.99.1). Catalysed by methylmalonyl-CoA/ethylmalonyl-CoA epimerase: mce.
  2-Oxoglutarate <=> L-Glutamate. L-Glutamate + NADP+ + H2O <=> 2-Oxoglutarate + Ammonia + NADPH + H+ (R00248, EC 1.4.1.13, 1.4.1.3). Catalysed by glutamate dehydrogenase (NAD(P)+): HYN43_013955; glutamate synthase (NADPH) large chain: HYN43_013600; glutamate synthase (NADPH) small chain: gltD (HYN43_013605).
  D-Erythrose 4-phosphate + Glycerone phosphate <=> Sedoheptulose 1,7-bisphosphate. Sedoheptulose 1,7-bisphosphate <=> Glycerone phosphate + D-Erythrose 4-phosphate (R01829, EC 4.1.2.13). Catalysed by fructose-bisphosphate aldolase, class I: HYN43_006165, HYN43_008780; fructose-bisphosphate aldolase, class II: HYN43_010875.
  Uroporphyrinogen III <=> Precorrin 2. 2 S-Adenosyl-L-methionine + Uroporphyrinogen III <=> 2 S-Adenosyl-L-homocysteine + Precorrin 2 (R03194, EC 2.1.1.107). Catalysed by uroporphyrin-III C-methyltransferase: cobA (HYN43_005875), cobA (HYN43_007025).
  trans-Anhydromevalonate 5-phosphate <=> Isopentenyl phosphate. trans-Anhydromevalonate 5-phosphate <=> Isopentenyl phosphate + CO2 (R12895, EC 4.1.1.126). Catalysed by flavin prenyltransferase: HYN43_009300.
  5-Aminopentanoate <=> 5-Oxopentanoate. 5-Aminopentanoate + 2-Oxoglutarate <=> 5-Oxopentanoate + L-Glutamate (R02274, EC 2.6.1.48). Catalysed by 4-aminobutyrate aminotransferase / (S)-3-amino-2-methylpropionate transaminase / 5-aminovalerate transaminase: HYN43_003855, HYN43_003875.
  5-Oxopentanoate <=> Glutarate. 5-Oxopentanoate + NAD+ + H2O <=> Glutarate + NADH + H+ (R02401, EC 1.2.1.20). Catalysed by succinate-semialdehyde dehydrogenase / glutarate-semialdehyde dehydrogenase: HYN43_003870, HYN43_015985.
  Glutaryl-CoA <=> Crotonoyl-CoA. Glutaryl-CoA + Electron-transferring flavoprotein <=> Crotonoyl-CoA + Reduced electron-transferring flavoprotein + CO2 (R02488, EC 1.3.8.6). Catalysed by glutaryl-CoA dehydrogenase: HYN43_012010.
  L-2-Aminoadipate 6-semialdehyde <=> L-2-Aminoadipate (R13037). Catalysed by L-aminoadipate-semialdehyde dehydrogenase: HYN43_025735.
  2-Phosphoglycolate <=> Glycolate. 2-Phosphoglycolate + H2O <=> Glycolate + Orthophosphate (R01334, EC 3.1.3.18). Catalysed by phosphoglycolate phosphatase: HYN43_006985, HYN43_011935.
  Uridine <=> alpha-D-Ribose 1-phosphate. Uridine + Orthophosphate <=> Uracil + alpha-D-Ribose 1-phosphate (R01876, EC 2.4.2.2). Catalysed by purine/pyrimidine-nucleoside phosphorylase: HYN43_013595.
  4-Amino-5-hydroxymethyl-2-methylpyrimidine diphosphate + 2-(2-Carboxy-4-methylthiazol-5-yl)ethyl phosphate <=> Thiamin monophosphate. 4-Amino-5-hydroxymethyl-2-methylpyrimidine diphosphate + 2-(2-Carboxy-4-methylthiazol-5-yl)ethyl phosphate <=> Thiamin monophosphate + Diphosphate + CO2 (R10712, EC 2.5.1.3). Catalysed by thiamine-phosphate pyrophosphorylase: HYN43_023010, HYN43_026360.
  Thiamin monophosphate <=> Thiamin diphosphate. ATP + Thiamin monophosphate <=> ADP + Thiamin diphosphate (R00617, EC 2.7.4.16). Catalysed by thiamine-monophosphate kinase: thiL (HYN43_024080).
  Demethylmenaquinol <=> Menaquinol. Demethylmenaquinol + S-Adenosyl-L-methionine <=> Menaquinol + S-Adenosyl-L-homocysteine (R09736, EC 2.1.1.163). Catalysed by demethylmenaquinone methyltransferase / 2-methoxy-6-polyprenyl-1,4-benzoquinol methylase: ubiE (HYN43_017815).
  4-Hydroxybenzoate + all-trans-Polyprenyl diphosphate <=> 4-Hydroxy-3-polyprenylbenzoate. all-trans-Polyprenyl diphosphate + 4-Hydroxybenzoate <=> 4-Hydroxy-3-polyprenylbenzoate + Diphosphate (R05000, EC 2.5.1.39). Catalysed by 4-hydroxybenzoate polyprenyltransferase: HYN43_017845.
  4-Hydroxy-3-polyprenylbenzoate <=> 2-Polyprenylphenol. 2-Polyprenylphenol + CO2 <=> 4-Hydroxy-3-polyprenylbenzoate (R04985, EC 4.1.1.98). Catalysed by 4-hydroxy-3-polyprenylbenzoate decarboxylase: HYN43_018605; flavin prenyltransferase: HYN43_009300.
  2-Methoxy-6-all-trans-polyprenyl-1,4-benzoquinol <=> 5-Methoxy-2-methyl-3-(all-trans-polyprenyl)benzene-1,4-diol. S-Adenosyl-L-methionine + 2-Methoxy-6-all-trans-polyprenyl-1,4-benzoquinol <=> S-Adenosyl-L-homocysteine + 5-Methoxy-2-methyl-3-(all-trans-polyprenyl)benzene-1,4-diol (R09737, EC 2.1.1.201). Catalysed by demethylmenaquinone methyltransferase / 2-methoxy-6-polyprenyl-1,4-benzoquinol methylase: ubiE.
  UDP-glucose <=> UDP-glucuronate. UDP-glucose + H2O + 2 NAD+ <=> UDP-glucuronate + 2 NADH + 2 H+ (R00286, EC 1.1.1.22). Catalysed by UDPglucose 6-dehydrogenase: HYN43_008125, HYN43_030010.
  D-Xylulose <=> D-Xylulose 5-phosphate. ATP + D-Xylulose <=> ADP + D-Xylulose 5-phosphate (R01639, EC 2.7.1.17). Catalysed by xylulokinase: HYN43_009135.
  Cob(II)yrinate a,c diamide <=> Adenosyl cobyrinate a,c diamide. 2 ATP + 2 Cob(II)yrinate a,c diamide + [Reduced NADPH---hemoprotein reductase] <=> 2 Triphosphate + 2 Adenosyl cobyrinate a,c diamide + [Oxidized NADPH---hemoprotein reductase] (R12184, EC 2.5.1.17). Catalysed by cob(I)alamin adenosyltransferase: HYN43_005265.
  (GlcA)2 (GlcNAc)2 (S)2 <=> (GlcA)2 (GlcNAc)1 (S)2. G13038 + H2O <=> G13039 + N-Acetyl-D-glucosamine (R07816, EC 3.2.1.50). Catalysed by alpha-N-acetylglucosaminidase: HYN43_009685, HYN43_016090.
  Phenylacetic acid <=> Phenylacetyl-CoA. ATP + Phenylacetic acid + CoA <=> AMP + Diphosphate + Phenylacetyl-CoA (R02539, EC 6.2.1.30). Catalysed by phenylacetate-CoA ligase: HYN43_023180.
  Phenylacetyl-CoA <=> 2-(1,2-Epoxy-1,2-dihydrophenyl)acetyl-CoA. Phenylacetyl-CoA + Oxygen + NADPH + H+ <=> 2-(1,2-Epoxy-1,2-dihydrophenyl)acetyl-CoA + H2O + NADP+ (R09838, EC 1.14.13.149). Catalysed by ring-1,2-phenylacetyl-CoA epoxidase subunit PaaE: HYN43_018240, HYN43_021280.
  (3S)-3-Hydroxyadipyl-CoA <=> 3-Oxoadipyl-CoA. (3S)-3-Hydroxyadipyl-CoA + NAD+ <=> 3-Oxoadipyl-CoA + NADH + H+ (R06941, EC 1.1.1.157). Catalysed by 3-hydroxybutyryl-CoA dehydrogenase: HYN43_012855.
  Coproporphyrin III <=> Fe-coproporphyrin III. Fe-coproporphyrin III + 2 H+ <=> Coproporphyrin III + Fe2+ (R11329, EC 4.99.1.9). Catalysed by protoporphyrin/coproporphyrin ferrochelatase: HYN43_029960.
  L-Leucine <=> 4-Methyl-2-oxopentanoate. L-Leucine + 2-Oxoglutarate <=> 4-Methyl-2-oxopentanoate + L-Glutamate (R01090, EC 2.6.1.42). Catalysed by branched-chain amino acid aminotransferase: HYN43_017510, HYN43_019950.
  4-Methyl-2-oxopentanoate + Thiamin diphosphate <=> 3-Methyl-1-hydroxybutyl-ThPP + CO2 (R07601, EC 1.2.4.4). Catalysed by 2-oxoisovalerate dehydrogenase E1 component: HYN43_026280.
  3-Methyl-1-hydroxybutyl-ThPP + Enzyme N6-(lipoyl)lysine <=> [Dihydrolipoyllysine-residue (2-methylpropanoyl)transferase] S-(3-methylbutanoyl)dihydrolipoyllysine + Thiamin diphosphate (R07602, EC 1.2.4.4). Catalysed by 2-oxoisovalerate dehydrogenase E1 component: HYN43_026280.
  3-Methylcrotonyl-CoA <=> 3-Methylglutaconyl-CoA. ATP + 3-Methylcrotonyl-CoA + HCO3- <=> ADP + Orthophosphate + 3-Methylglutaconyl-CoA (R04138, EC 6.4.1.4). Catalysed by 3-methylcrotonyl-CoA carboxylase beta subunit: HYN43_006650.
  (S)-3-Hydroxy-3-methylglutaryl-CoA <=> Acetoacetate. (S)-3-Hydroxy-3-methylglutaryl-CoA <=> Acetyl-CoA + Acetoacetate (R01360, EC 4.1.3.4). Catalysed by hydroxymethylglutaryl-CoA lyase: HYN43_004995.
  L-Galactose <=> L-Galactono-1,4-lactone. L-Galactose + NAD+ <=> L-Galactono-1,4-lactone + NADH + H+ (R07675, EC 1.1.1.122). Catalysed by D-threo-aldose 1-dehydrogenase: HYN43_005505.
  Coenzyme M 7-mercaptoheptanoylthreonine-phosphate heterodisulfide <=> Coenzyme B + Coenzyme M. Coenzyme M 7-mercaptoheptanoylthreonine-phosphate heterodisulfide + Dihydromethanophenazine <=> Coenzyme B + Coenzyme M + Methanophenazine (R04540, EC 1.8.98.1). Catalysed by heterodisulfide reductase subunit D: HYN43_029580.
  Anthraniloyl-CoA <=> 2-Methylquinolin-4-ol. Anthraniloyl-CoA + 2 Malonyl-CoA <=> 2-Methylquinolin-4-ol + 3 CO2 + 3 CoA (R12049, EC 2.3.1.-). Catalysed by acyl carrier protein: HYN43_023230, HYN43_023270, HYN43_025635.
  Indoleglycerol phosphate <=> Indole. Indoleglycerol phosphate <=> Indole + D-Glyceraldehyde 3-phosphate (R02340, EC 4.2.1.20). Catalysed by tryptophan synthase alpha chain: HYN43_015760; tryptophan synthase beta chain: trpB.
  Acetate <=> Acetyl-CoA. ATP + Acetate + CoA <=> AMP + Diphosphate + Acetyl-CoA (R00235, EC 6.2.1.1). Catalysed by acetyl-CoA synthetase: acs (HYN43_021770).
  L-Gulonate <=> L-Gulono-1,4-lactone. L-Gulono-1,4-lactone + H2O <=> L-Gulonate (R02933, EC 3.1.1.17). Catalysed by gluconolactonase: HYN43_010650.
  5,10-Methylenetetrahydrofolate <=> 5-Methyltetrahydrofolate. 5-Methyltetrahydrofolate + NAD+ <=> 5,10-Methylenetetrahydrofolate + NADH + H+ (R07168, EC 1.5.1.54). Catalysed by methylenetetrahydrofolate reductase (NADH): metF (HYN43_022795).
  2-Oxo-3-hydroxy-4-phosphobutanoate <=> O-Phospho-4-hydroxy-L-threonine. O-Phospho-4-hydroxy-L-threonine + 2-Oxoglutarate <=> 2-Oxo-3-hydroxy-4-phosphobutanoate + L-Glutamate (R05085, EC 2.6.1.52). Catalysed by phosphoserine aminotransferase: serC.
  3-Amino-2-oxopropyl phosphate <=> Pyridoxine phosphate. 3-Amino-2-oxopropyl phosphate + 1-Deoxy-D-xylulose 5-phosphate <=> Pyridoxine phosphate + Orthophosphate + 2 H2O (R05838, EC 2.6.99.2). Catalysed by pyridoxine 5-phosphate synthase: HYN43_029710.
  Pyridoxine phosphate <=> Pyridoxal phosphate. Pyridoxine phosphate + Oxygen <=> Hydrogen peroxide + Pyridoxal phosphate (R00278, EC 1.4.3.5). Catalysed by pyridoxamine 5'-phosphate oxidase: pdxH (HYN43_012480).
  D-Galactonate <=> 2-Dehydro-3-deoxy-D-galactonate. D-Galactonate <=> 2-Dehydro-3-deoxy-D-galactonate + H2O (R03033, EC 4.2.1.6). Catalysed by galactonate dehydratase: HYN43_007290.
  D-Glyceraldehyde 3-phosphate <=> 3-Phospho-D-glycerate. D-Glyceraldehyde 3-phosphate + NADP+ + H2O <=> 3-Phospho-D-glycerate + NADPH + H+ (R01058, EC 1.2.1.9). Catalysed by glyceraldehyde-3-phosphate dehydrogenase (NADP+): HYN43_022250.
  IMP <=> Inosine. IMP + H2O <=> Inosine + Orthophosphate (R01126, EC 3.1.3.5). Catalysed by 5'-nucleotidase: HYN43_009920; 5'/3'-nucleotidase: surE.
  AMP <=> Adenosine. AMP + H2O <=> Adenosine + Orthophosphate (R00183, EC 3.1.3.5). Catalysed by 5'-nucleotidase: HYN43_009920; 5'/3'-nucleotidase: surE.
  Inosine <=> Hypoxanthine. Inosine + Orthophosphate <=> Hypoxanthine + alpha-D-Ribose 1-phosphate (R01863, EC 2.4.2.1). Catalysed by purine-nucleoside phosphorylase: HYN43_028415; purine/pyrimidine-nucleoside phosphorylase: HYN43_013595.
  Thiamin monophosphate <=> Thiamine. Thiamin monophosphate + H2O <=> Thiamine + Orthophosphate (R02135, EC 3.1.3.1, 3.1.3.100). Catalysed by alkaline phosphatase: HYN43_006240; ribosome biogenesis GTPase / thiamine phosphate phosphatase: rsgA (HYN43_023630).
  2-trans,6-trans-Farnesal <=> Farnesoic acid. 2-trans,6-trans-Farnesal + NAD+ + H2O <=> Farnesoic acid + NADH + H+ (R08146, EC 1.2.1.3). Catalysed by aldehyde dehydrogenase (NAD+): HYN43_003120, HYN43_008665.
  L-Threonine <=> 2-Oxobutanoate. L-Threonine <=> 2-Oxobutanoate + Ammonia (R00996, EC 4.3.1.19). Catalysed by threonine dehydratase: ilvA (HYN43_019105).
  (Gal)1 (GlcNAc)2 (S)1 <=> (Gal)1 (GlcNAc)1 (S)1. G13074 + H2O <=> G01391 + N-Acetyl-D-glucosamine (R07809, EC 3.2.1.52). Catalysed by hexosaminidase: HYN43_002150, HYN43_002220, HYN43_006660, HYN43_006855, HYN43_012680, HYN43_024920, HYN43_027070.
  (Gal)1 (GlcNAc)2 (S)2 <=> (Gal)1 (GlcNAc)1 (S)1. G13073 + H2O <=> G01391 + N-Acetyl-D-glucosamine 6-sulfate (R07810, EC 3.2.1.52). Catalysed by hexosaminidase: HYN43_002150, HYN43_002220, HYN43_006660, HYN43_006855, HYN43_012680, HYN43_024920, HYN43_027070.
  L-Cystathionine <=> L-Cysteine. L-Cystathionine + H2O <=> L-Cysteine + Ammonia + 2-Oxobutanoate (R01001, EC 4.4.1.1). Catalysed by cystathionine gamma-lyase: HYN43_002280.
  7,8-Dihydroneopterin 3'-triphosphate <=> 6-Pyruvoyltetrahydropterin. 7,8-Dihydroneopterin 3'-triphosphate <=> 6-Pyruvoyltetrahydropterin + Triphosphate (R04286, EC 4.2.3.12). Catalysed by 6-pyruvoyltetrahydropterin/6-carboxytetrahydropterin synthase: queD, HYN43_026485.
  L-Serine <=> O-Acetyl-L-serine. L-Serine + Acetyl-CoA <=> O-Acetyl-L-serine + CoA (R00586, EC 2.3.1.30). Catalysed by serine O-acetyltransferase: HYN43_018175, HYN43_023650.
  Ammonia <=> L-Glutamine. ATP + L-Glutamate + Ammonia <=> ADP + Orthophosphate + L-Glutamine (R00253, EC 6.3.1.2). Catalysed by glutamine synthetase: HYN43_004800, HYN43_004815, HYN43_015640.
  Phosphoenolpyruvate <=> (2R)-O-Phospho-3-sulfolactate. (2R)-O-Phospho-3-sulfolactate <=> Sulfite + Phosphoenolpyruvate (R07476, EC 4.4.1.19). Catalysed by phosphosulfolactate synthase: HYN43_025745.
  (2R)-O-Phospho-3-sulfolactate <=> (2R)-3-Sulfolactate. (2R)-O-Phospho-3-sulfolactate + H2O <=> (2R)-3-Sulfolactate + Orthophosphate (R05789, EC 3.1.3.71). Catalysed by 2-phosphosulfolactate phosphatase: HYN43_024945.
  N-Acetylornithine <=> L-Ornithine. N-Acetylornithine + H2O <=> Acetate + L-Ornithine (R00669, EC 3.5.1.16). Catalysed by acetylornithine deacetylase: HYN43_004150, HYN43_011805.
  Dihydroceramide <=> N-Acylsphingosine. Dihydroceramide + 2 Ferrocytochrome b5 + Oxygen + 2 H+ <=> N-Acylsphingosine + 2 Ferricytochrome b5 + 2 H2O (R06519, EC 1.14.19.17). Catalysed by sphingolipid 4-desaturase/C4-monooxygenase: HYN43_001880.
  L-Ribulose 5-phosphate <=> D-Xylulose 5-phosphate (R05850, EC 5.1.3.4). Catalysed by L-ribulose-5-phosphate 4-epimerase: araD (HYN43_028765).
  4'-Dephosphorylated 1-PEtN-KDO-lipid A <=> H. pylori KDO-lipid A. 4'-Dephosphorylated 1-PEtN-KDO-lipid A + H2O <=> H. pylori KDO-lipid A + (R)-3-(Tetradecanoyloxy)hexadecanoic acid (R12204, EC 3.1.1.-). Catalysed by lipid A 3-O-deacylase: HYN43_017635.
  L-Serine <=> Pyruvate. L-Serine <=> Pyruvate + Ammonia (R00220, EC 4.3.1.17, 4.3.1.19). Catalysed by L-serine dehydratase: HYN43_019895; threonine dehydratase: ilvA.
  3-Aminopropanal <=> beta-Alanine. 3-Aminopropanal + NAD+ + H2O <=> beta-Alanine + NADH + H+ (R00904, EC 1.2.1.3). Catalysed by aldehyde dehydrogenase (NAD+): HYN43_003120, HYN43_008665.
  8-Amino-7-(carboxyamino)nonanoate <=> Dethiobiotin. 8-Amino-7-(carboxyamino)nonanoate + ATP <=> Dethiobiotin + ADP + Orthophosphate (R12934, EC 6.3.3.3). Catalysed by dethiobiotin synthetase: bioD.
  L-Glutamate + L-Cysteine <=> gamma-L-Glutamyl-L-cysteine. ATP + L-Glutamate + L-Cysteine <=> ADP + Orthophosphate + gamma-L-Glutamyl-L-cysteine (R00894, EC 6.3.2.2). Catalysed by glutamate---cysteine ligase / carboxylate-amine ligase: HYN43_001195.
  L-Histidine <=> Hercynine. L-Histidine + 3 S-Adenosyl-L-methionine + H+ <=> Hercynine + 3 S-Adenosyl-L-homocysteine (R01169, EC 2.1.1.44). Catalysed by L-histidine Nalpha-methyltransferase: HYN43_022905.
  Decaprenol phosphate + UDP-N-acetyl-D-glucosamine <=> GlcNAc-pyrophosphoryldecaprenol. UDP-N-acetyl-D-glucosamine + Decaprenol phosphate <=> UMP + GlcNAc-pyrophosphoryldecaprenol (R12075, EC 2.7.8.35). Catalysed by UDP-GlcNAc:undecaprenyl-phosphate/decaprenyl-phosphate GlcNAc-1-phosphate transferase: HYN43_018785.
  1D-myo-Inositol 3-phosphate <=> myo-Inositol. 1D-myo-Inositol 3-phosphate + H2O <=> myo-Inositol + Orthophosphate (R01187, EC 3.1.3.25). Catalysed by myo-inositol-1(or 4)-monophosphatase: HYN43_010040, HYN43_018150.
  L-Arginine <=> Agmatine. L-Arginine <=> Agmatine + CO2 (R00566, EC 4.1.1.19). Catalysed by arginine decarboxylase: HYN43_006765.
  (S)-Malate <=> Pyruvate + CO2. (S)-Malate + NADP+ <=> Pyruvate + CO2 + NADPH + H+ (R00216, EC 1.1.1.40). Catalysed by malate dehydrogenase (oxaloacetate-decarboxylating)(NADP+): HYN43_020140.
  1-Acyl-sn-glycerol 3-phosphate <=> Phosphatidate. Phosphatidate + CoA <=> 1-Acyl-sn-glycerol 3-phosphate + Acyl-CoA (R02241, EC 2.3.1.51). Catalysed by 1-acyl-sn-glycerol-3-phosphate acyltransferase: HYN43_000920.
  (S)-1-Pyrroline-5-carboxylate <=> L-Proline. L-Proline + NAD+ <=> (S)-1-Pyrroline-5-carboxylate + NADH + H+ (R01248, EC 1.5.1.2). Catalysed by pyrroline-5-carboxylate reductase: proC.
  4-Amino-5-hydroxymethyl-2-methylpyrimidine diphosphate + 4-Methyl-5-(2-phosphooxyethyl)thiazole <=> Thiamin monophosphate. 4-Amino-5-hydroxymethyl-2-methylpyrimidine diphosphate + 4-Methyl-5-(2-phosphooxyethyl)thiazole <=> Diphosphate + Thiamin monophosphate (R03223, EC 2.5.1.3). Catalysed by thiamine-phosphate pyrophosphorylase: HYN43_023010, HYN43_026360.
  alpha-Carotene <=> Zeinoxanthin. alpha-Carotene + 2 Reduced ferredoxin + H+ + Oxygen <=> Zeinoxanthin + 2 Oxidized ferredoxin + H2O (R07530, EC 1.14.15.24). Catalysed by beta-carotene 3-hydroxylase: HYN43_019580, HYN43_020770.
  1,6-Anhydro-N-acetyl-beta-muramate <=> N-Acetylmuramic acid 6-phosphate. ATP + 1,6-Anhydro-N-acetyl-beta-muramate + H2O <=> ADP + N-Acetylmuramic acid 6-phosphate (R12755, EC 2.7.1.170). Catalysed by anhydro-N-acetylmuramic acid kinase: HYN43_021425.
  Prephenate <=> 3-(4-Hydroxyphenyl)pyruvate. Prephenate + NADP+ <=> 3-(4-Hydroxyphenyl)pyruvate + CO2 + NADPH + H+ (R01730, EC 1.3.1.13). Catalysed by prephenate dehydrogenase (NADP+): HYN43_028020.
  1-Acylglycerol <=> Glycerol. 1-Acylglycerol + H2O <=> Glycerol + Fatty acid (R01351, EC 3.1.1.23). Catalysed by acylglycerol lipase: HYN43_029130.
  alpha-D-Glucose 6-phosphate <=> D-Glucose 1-phosphate. D-Glucose 1-phosphate <=> alpha-D-Glucose 6-phosphate (R00959, EC 5.4.2.2). Catalysed by phosphoglucomutase: HYN43_010435.
  12,18-Didecarboxysiroheme <=> Fe-coproporphyrin III (R12001). Catalysed by Fe-coproporphyrin III synthase: HYN43_012240.
  L-Arogenate <=> L-Phenylalanine. L-Arogenate <=> L-Phenylalanine + H2O + CO2 (R00691, EC 4.2.1.51). Catalysed by prephenate dehydratase: HYN43_008605.
  myo-Inositol <=> D-Glucuronate. myo-Inositol + Oxygen <=> D-Glucuronate + H2O (R01184, EC 1.13.99.1). Catalysed by inositol oxygenase: HYN43_013095.
  D-Glucose 1-phosphate <=> D-Glucose 6-phosphate (R08639, EC 5.4.2.2). Catalysed by phosphoglucomutase: HYN43_010435.
  Thiosulfate <=> Tetrathionate. 2 Thiosulfate + 2 Ferricytochrome c <=> Tetrathionate + 2 Ferrocytochrome c (R00029, EC 1.8.2.2). Catalysed by thiosulfate dehydrogenase: HYN43_010285.
  Hexadecanoic acid <=> Palmitoyl-CoA. ATP + Hexadecanoic acid + CoA <=> AMP + Palmitoyl-CoA + Diphosphate (R01280, EC 6.2.1.3). Catalysed by long-chain-fatty-acid---CoA ligase: HYN43_012635.
